Biosynthesis of cofactors - Pseudomonas wenzhouensis (part 2 of 2)
KEGG pathway pwz01240
Organism: Pseudomonas wenzhouensis (Prokaryotes > Bacteria > other Gammaproteobacteria > Pseudomonas)
The steps and any description are KEGG's general ones. This genome's genes are matched to them by orthology.

[Lipoic acid biosynthesis, plants and bacteria, octanoyl-ACP => dihydrolipoyl-E2/H (module M00881, complete in this genome)]
2) [Lipoyl-carrier protein E2]-N6-octanoyl-L-lysine => Enzyme N6-(dihydrolipoyl)lysine. [Lipoyl-carrier protein E2]-N6-octanoyl-L-lysine + [Fe-S] cluster scaffold protein carrying a [4Fe-4S]2+ cluster + 2 S-Adenosyl-L-methionine + 2 Reduced [2Fe-2S] ferredoxin + 8 H+ <=> Enzyme N6-(dihydrolipoyl)lysine + [Fe-S] cluster scaffold protein + 2 Hydrogen sulfide + 4 Fe2+ + 2 L-Methionine + 2 5'-Deoxyadenosine + 2 Oxidized [2Fe-2S] ferredoxin (R12423, EC 2.8.1.8). Catalysed by lipoyl synthase: lipA (J7655_17530).
3) From the substrate of step 1: Octanoyl-[acp] => [Glycine cleavage system H]-N6-octanoyl-L-lysine. Octanoyl-[acp] + Glycine cleavage system H <=> [Glycine cleavage system H]-N6-octanoyl-L-lysine + Acyl-carrier protein (R12428, EC 2.3.1.181). Catalysed by lipoyl(octanoyl) transferase: lipB.
4) [Glycine cleavage system H]-N6-octanoyl-L-lysine => Dihydrolipoylprotein. [Glycine cleavage system H]-N6-octanoyl-L-lysine + [Fe-S] cluster scaffold protein carrying a [4Fe-4S]2+ cluster + 2 S-Adenosyl-L-methionine + 2 Reduced [2Fe-2S] ferredoxin + 8 H+ <=> Dihydrolipoylprotein + [Fe-S] cluster scaffold protein + 2 Hydrogen sulfide + 4 Fe2+ + 2 L-Methionine + 2 5'-Deoxyadenosine + 2 Oxidized [2Fe-2S] ferredoxin (R12424, EC 2.8.1.8). Catalysed by lipoyl synthase: lipA.

[Glutathione biosynthesis, glutamate => glutathione (module M00118, complete in this genome)]
1) L-Glutamate => gamma-L-Glutamyl-L-cysteine. ATP + L-Glutamate + L-Cysteine <=> ADP + Orthophosphate + gamma-L-Glutamyl-L-cysteine (R00894, EC 6.3.2.2). Catalysed by glutamate---cysteine ligase: J7655_02075.
2) gamma-L-Glutamyl-L-cysteine => Glutathione. ATP + gamma-L-Glutamyl-L-cysteine + Glycine <=> ADP + Orthophosphate + Glutathione (R00497, EC 6.3.2.3). Catalysed by glutathione synthase: gshB (J7655_02270).

[Cobalamin biosynthesis, aerobic, uroporphyrinogen III => precorrin 2 => cobyrinate a,c-diamide (module M00925, partly present)]
1) Uroporphyrinogen III => Precorrin 2. Reaction R03194 (cobA, J7655_01720), as in step 6 of module M00846.
2) Precorrin 2 => Precorrin 3A. S-Adenosyl-L-methionine + Precorrin 2 <=> S-Adenosyl-L-homocysteine + Precorrin 3A + H+ (R03948, EC 2.1.1.130). Catalysed by precorrin-2/cobalt-factor-2 C20-methyltransferase: J7655_00780.
3) Precorrin 3A => Precorrin 3B. Precorrin 3A + Oxygen + NADH + H+ <=> Precorrin 3B + NAD+ + H2O (R05217, EC 1.14.13.83). Catalysed by precorrin-3B synthase: cobG (J7655_00790).
4) Precorrin 3B => Precorrin 4. S-Adenosyl-L-methionine + Precorrin 3B <=> S-Adenosyl-L-homocysteine + Precorrin 4 (R05180, EC 2.1.1.131). Catalysed by cobalt-precorrin 5A hydrolase / cobalt-factor III methyltransferase / precorrin-3B C17-methyltransferase: cobJ (J7655_00775).
5) Precorrin 4 => Precorrin 5. S-Adenosyl-L-methionine + Precorrin 4 <=> S-Adenosyl-L-homocysteine + Precorrin 5 (R05181, EC 2.1.1.133). Catalysed by precorrin-4/cobalt-precorrin-4 C11-methyltransferase: cobM (J7655_00715).
6) Precorrin 5 => Precorrin 6X. Precorrin 6X + Acetate + S-Adenosyl-L-homocysteine <=> Precorrin 5 + S-Adenosyl-L-methionine + H2O (R05219, EC 2.1.1.152). Catalysed by precorrin-6A synthase: cobF (J7655_00750).
7) Precorrin 6X => Precorrin 6Y. Precorrin 6Y + NADP+ <=> Precorrin 6X + NADPH + H+ (R05150, EC 1.3.1.54). Catalysed by precorrin-6A/cobalt-precorrin-6A reductase: J7655_00800.
8) Precorrin 6Y => Precorrin 8X. 2 S-Adenosyl-L-methionine + Precorrin 6Y <=> 2 S-Adenosyl-L-homocysteine + Precorrin 8X + CO2 (R05149, EC 2.1.1.132). Catalysed by precorrin-6B C5,15-methyltransferase / cobalt-precorrin-6B C5,C15-methyltransferase: cbiE (J7655_00795).
9) Precorrin 8X <=> Hydrogenobyrinate (R05177, EC 5.4.99.61). Catalysed by precorrin-8X/cobalt-precorrin-8 methylmutase: J7655_00785.
10) Hydrogenobyrinate => Hydrogenobyrinate a,c diamide. Hydrogenobyrinate + 2 L-Glutamine + 2 ATP + 2 H2O <=> Hydrogenobyrinate a,c diamide + 2 Orthophosphate + 2 L-Glutamate + 2 ADP (R05224, EC 6.3.5.9). Catalysed by cobyrinic acid a,c-diamide synthase: J7655_12950.
11) Hydrogenobyrinate a,c diamide => Cob(II)yrinate a,c diamide. Hydrogenobyrinate a,c diamide + Cobalt ion + ATP + H2O <=> Cob(II)yrinate a,c diamide + Orthophosphate + ADP + H+ (R05227, EC 6.6.1.2). Catalysed by cobaltochelatase CobN: cobN (J7655_00730).

[Cobalamin biosynthesis, anaerobic, uroporphyrinogen III => sirohydrochlorin => cobyrinate a,c-diamide (module M00924, partly present)]
1) Uroporphyrinogen III => Precorrin 2. Reaction R03194 (cobA, J7655_01720), as in step 6 of module M00846.
2) Precorrin 2 => Sirohydrochlorin. Reaction R03947 (cobA), as in step 7 of module M00846.
3) Sirohydrochlorin => Cobalt-sirohydrochlorin. Reaction R05807. No gene is listed for this step.
4) Cobalt-sirohydrochlorin => Cobalt-factor III. Cobalt-sirohydrochlorin + S-Adenosyl-L-methionine <=> Cobalt-factor III + S-Adenosyl-L-homocysteine (R05808, EC 2.1.1.151). Catalysed by precorrin-2/cobalt-factor-2 C20-methyltransferase: J7655_00780.
5) Cobalt-factor III => Cobalt-precorrin 4. S-Adenosyl-L-methionine + Cobalt-factor III + Reduced acceptor <=> S-Adenosyl-L-homocysteine + Cobalt-precorrin 4 + Acceptor (R11580, EC 2.1.1.272). Catalysed by cobalt-precorrin 5A hydrolase / cobalt-factor III methyltransferase / precorrin-3B C17-methyltransferase: cobJ.
6) Cobalt-precorrin 4 => Cobalt-precorrin 5A. Cobalt-precorrin 4 + S-Adenosyl-L-methionine <=> Cobalt-precorrin 5A + S-Adenosyl-L-homocysteine (R05810, EC 2.1.1.271). Catalysed by precorrin-4/cobalt-precorrin-4 C11-methyltransferase: cobM.
7) Cobalt-precorrin 5A => Cobalt-precorrin 5B. Cobalt-precorrin 5A + H2O <=> Cobalt-precorrin 5B + Acetaldehyde (R07772, EC 3.7.1.12). Catalysed by cobalt-precorrin 5A hydrolase: J7655_00720; cobalt-precorrin 5A hydrolase / cobalt-factor III methyltransferase / precorrin-3B C17-methyltransferase: cobJ.
8) Cobalt-precorrin 5B => Cobalt-precorrin 6. Reaction R07773. No gene is listed for this step.
9) Cobalt-precorrin 6 => Cobalt-dihydro-precorrin 6. Cobalt-precorrin 6 + NADH + H+ <=> Cobalt-dihydro-precorrin 6 + NAD+ (R05812, EC 1.3.1.106). Catalysed by precorrin-6A/cobalt-precorrin-6A reductase: J7655_00800.
10) Cobalt-dihydro-precorrin 6 => Cobalt-precorrin 7. Cobalt-dihydro-precorrin 6 + S-Adenosyl-L-methionine <=> Cobalt-precorrin 7 + S-Adenosyl-L-homocysteine + CO2 (R07774, EC 2.1.1.196). Catalysed by precorrin-6B C5,15-methyltransferase / cobalt-precorrin-6B C5,C15-methyltransferase: cbiE.
11) Cobalt-precorrin 7 => Cobalt-precorrin 8. Cobalt-precorrin 7 + S-Adenosyl-L-methionine <=> Cobalt-precorrin 8 + S-Adenosyl-L-homocysteine (R07775, EC 2.1.1.289). Catalysed by precorrin-6B C5,15-methyltransferase / cobalt-precorrin-6B C5,C15-methyltransferase: cbiE.
12) Cobalt-precorrin 8 <=> Cobyrinate (R05814, EC 5.4.99.60). Catalysed by precorrin-8X/cobalt-precorrin-8 methylmutase: J7655_00785.
13) Cobyrinate => Cob(II)yrinate a,c diamide. Cobyrinate + 2 L-Glutamine + 2 ATP + 2 H2O <=> Cob(II)yrinate a,c diamide + 2 L-Glutamate + 2 ADP + 2 Orthophosphate (R05815, EC 6.3.5.11). Catalysed by cobyrinic acid a,c-diamide synthase: J7655_12950.

[Tetrahydrofolate biosynthesis, mediated by ribA and trpF, GTP => THF (module M00840, partly present)]
1) GTP => 2,5-Diamino-6-(5-phospho-D-ribosylamino)pyrimidin-4(3H)-one. Reaction R00425 (ribA, ribB), as in step 1 of module M00125.
2) 2,5-Diamino-6-(5-phospho-D-ribosylamino)pyrimidin-4(3H)-one => Dihydroneopterin phosphate. Reaction R11072. No gene is listed for this step.
3) Dihydroneopterin phosphate => 7,8-Dihydroneopterin. Reaction R04621. No gene is listed for this step.
4) 7,8-Dihydroneopterin => 6-(Hydroxymethyl)-7,8-dihydropterin. 7,8-Dihydroneopterin <=> Glycolaldehyde + 6-(Hydroxymethyl)-7,8-dihydropterin (R03504, EC 4.1.2.25). Catalysed by 7,8-dihydroneopterin aldolase/epimerase/oxygenase: folB (J7655_18760).
5) 6-(Hydroxymethyl)-7,8-dihydropterin => 6-Hydroxymethyl-7,8-dihydropterin diphosphate. ATP + 6-(Hydroxymethyl)-7,8-dihydropterin <=> AMP + 6-Hydroxymethyl-7,8-dihydropterin diphosphate (R03503, EC 2.7.6.3). Catalysed by 2-amino-4-hydroxy-6-hydroxymethyldihydropteridine diphosphokinase: folK (J7655_16495), folK (J7655_18755).
6) From the product of step 4: 6-(Hydroxymethyl)-7,8-dihydropterin => Dihydropteroate. 6-(Hydroxymethyl)-7,8-dihydropterin + 4-Aminobenzoate <=> Dihydropteroate + H2O (R03066, EC 2.5.1.15). Catalysed by dihydropteroate synthase: folP (J7655_16615).
7) From the product of step 5: 6-Hydroxymethyl-7,8-dihydropterin diphosphate => Dihydropteroate. 6-Hydroxymethyl-7,8-dihydropterin diphosphate + 4-Aminobenzoate <=> Diphosphate + Dihydropteroate (R03067, EC 2.5.1.15). Catalysed by dihydropteroate synthase: folP.
8) Dihydropteroate => Dihydrofolate. ATP + Dihydropteroate + L-Glutamate <=> ADP + Orthophosphate + Dihydrofolate (R02237, EC 6.3.2.12, 6.3.2.17). Catalysed by dihydrofolate synthase / folylpolyglutamate synthase: folC (J7655_12510).
9) Dihydrofolate <=> Tetrahydrofolate. Tetrahydrofolate + NAD+ <=> Dihydrofolate + NADH + H+ (R00936, EC 1.5.1.3). Catalysed by dihydrofolate reductase: J7655_19915. Alternatively: Tetrahydrofolate + NADP+ <=> Dihydrofolate + NADPH + H+ (R00939, EC 1.5.1.3). Catalysed by dihydrofolate reductase: J7655_19915.

[Thiamine biosynthesis, prokaryotes, AIR (+ DXP/glycine) => TMP/TPP (module M00895, partly present)]
1) Sulfur-carrier protein => Adenylyl-[sulfur-carrier protein]. Reaction R07459. No gene is listed for this step.
2) Adenylyl-[sulfur-carrier protein] => Thiocarboxy-[sulfur-carrier protein]. [Enzyme]-S-sulfanylcysteine + Adenylyl-[sulfur-carrier protein] + Reduced acceptor <=> AMP + Thiocarboxy-[sulfur-carrier protein] + [Enzyme]-cysteine + Acceptor (R07461, EC 2.8.1.4). Catalysed by tRNA uracil 4-sulfurtransferase: thiI (J7655_19585).
3) New starting compound: Glycine => Iminoglycine. Glycine + Oxygen <=> Iminoglycine + Hydrogen peroxide (R07463, EC 1.4.3.19). Catalysed by glycine oxidase: thiO (J7655_04555).
4) 1-Deoxy-D-xylulose 5-phosphate + Iminoglycine + Thiocarboxy-[sulfur-carrier protein] => 2-[(2R,5Z)-2-Carboxy-4-methylthiazol-5(2H)-ylidene]ethyl phosphate. 1-Deoxy-D-xylulose 5-phosphate + Iminoglycine + Thiocarboxy-[sulfur-carrier protein] <=> 2-[(2R,5Z)-2-Carboxy-4-methylthiazol-5(2H)-ylidene]ethyl phosphate + Sulfur-carrier protein + 2 H2O (R10247, EC 2.8.1.10). Catalysed by thiazole synthase: J7655_19710.
5) 2-[(2R,5Z)-2-Carboxy-4-methylthiazol-5(2H)-ylidene]ethyl phosphate => 2-(2-Carboxy-4-methylthiazol-5-yl)ethyl phosphate. Reaction R09977. No gene is listed for this step.
6) New starting compound: Aminoimidazole ribotide => 4-Amino-2-methyl-5-(phosphooxymethyl)pyrimidine. Aminoimidazole ribotide + S-Adenosyl-L-methionine <=> 4-Amino-2-methyl-5-(phosphooxymethyl)pyrimidine + 5'-Deoxyadenosine + L-Methionine + Formate + CO (R03472, EC 4.1.99.17). Catalysed by phosphomethylpyrimidine synthase: thiC (J7655_03060).
7) 4-Amino-2-methyl-5-(phosphooxymethyl)pyrimidine => 4-Amino-5-hydroxymethyl-2-methylpyrimidine diphosphate. ATP + 4-Amino-2-methyl-5-(phosphooxymethyl)pyrimidine <=> ADP + 4-Amino-5-hydroxymethyl-2-methylpyrimidine diphosphate (R04509, EC 2.7.4.7). Catalysed by hydroxymethylpyrimidine/phosphomethylpyrimidine kinase: J7655_17160.
8) 4-Amino-5-hydroxymethyl-2-methylpyrimidine diphosphate + 2-(2-Carboxy-4-methylthiazol-5-yl)ethyl phosphate => Thiamin monophosphate. 4-Amino-5-hydroxymethyl-2-methylpyrimidine diphosphate + 2-(2-Carboxy-4-methylthiazol-5-yl)ethyl phosphate <=> Thiamin monophosphate + Diphosphate + CO2 (R10712, EC 2.5.1.3). Catalysed by thiamine-phosphate pyrophosphorylase: J7655_17165.
9) Thiamin monophosphate => Thiamin diphosphate. ATP + Thiamin monophosphate <=> ADP + Thiamin diphosphate (R00617, EC 2.7.4.16). Catalysed by thiamine-monophosphate kinase: thiL (J7655_18005).

[De novo pyrimidine biosynthesis, glutamine (+ PRPP) => UMP (module M00051, partly present)]
1) L-Glutamine => Carbamoyl phosphate. 2 ATP + L-Glutamine + HCO3- + H2O <=> 2 ADP + Orthophosphate + L-Glutamate + Carbamoyl phosphate (R00575, EC 6.3.5.5). Catalysed by carbamoyl-phosphate synthase large subunit: carB (J7655_16645); carbamoyl-phosphate synthase small subunit: carA (J7655_16650).
2) Carbamoyl phosphate => N-Carbamoyl-L-aspartate. Carbamoyl phosphate + L-Aspartate <=> Orthophosphate + N-Carbamoyl-L-aspartate (R01397, EC 2.1.3.2). Catalysed by aspartate carbamoyltransferase catalytic subunit: J7655_02245.
3) N-Carbamoyl-L-aspartate => (S)-Dihydroorotate. (S)-Dihydroorotate + H2O <=> N-Carbamoyl-L-aspartate (R01993, EC 3.5.2.3). Catalysed by dihydroorotase: J7655_02240, pyrC (J7655_14720).
4) (S)-Dihydroorotate => Orotate. (S)-Dihydroorotate + Quinone <=> Orotate + Hydroquinone (R01868, EC 1.3.5.2). Catalysed by dihydroorotate dehydrogenase: J7655_07485.
5) Orotate + 5-Phospho-alpha-D-ribose 1-diphosphate => Orotidine 5'-phosphate. Orotidine 5'-phosphate + Diphosphate <=> Orotate + 5-Phospho-alpha-D-ribose 1-diphosphate (R01870, EC 2.4.2.10). Catalysed by orotate phosphoribosyltransferase: pyrE (J7655_20560).
6) Orotidine 5'-phosphate => UMP. Orotidine 5'-phosphate <=> UMP + CO2 (R00965, EC 4.1.1.23). Catalysed by orotidine-5'-phosphate decarboxylase: pyrF (J7655_12350).

[Pantothenate biosynthesis, valine/L-aspartate => pantothenate (module M00119, partly present)]
1) L-Valine <=> 3-Methyl-2-oxobutanoic acid. L-Valine + 2-Oxoglutarate <=> 3-Methyl-2-oxobutanoic acid + L-Glutamate (R01214, EC 2.6.1.42). Catalysed by branched-chain amino acid aminotransferase: J7655_02915.
2) 3-Methyl-2-oxobutanoic acid => 2-Dehydropantoate. 5,10-Methylenetetrahydrofolate + 3-Methyl-2-oxobutanoic acid + H2O <=> Tetrahydrofolate + 2-Dehydropantoate (R01226, EC 2.1.2.11). Catalysed by 3-methyl-2-oxobutanoate hydroxymethyltransferase: panB (J7655_16500).
3) 2-Dehydropantoate => (R)-Pantoate. (R)-Pantoate + NADP+ <=> 2-Dehydropantoate + NADPH + H+ (R02472, EC 1.1.1.169). Catalysed by 2-dehydropantoate 2-reductase: J7655_04425, J7655_10355.
4) New starting compound: L-Aspartate => beta-Alanine. Reaction R00489. No gene is listed for this step.
5) (R)-Pantoate + beta-Alanine => Pantothenate. ATP + (R)-Pantoate + beta-Alanine <=> AMP + Diphosphate + Pantothenate (R02473, EC 6.3.2.1). Catalysed by pantoate--beta-alanine ligase: J7655_16505.

[C1-unit interconversion, prokaryotes (module M00140, partly present)]
1) Tetrahydrofolate => 5,10-Methylenetetrahydrofolate. 5,10-Methylenetetrahydrofolate + Glycine + H2O <=> Tetrahydrofolate + L-Serine (R00945, EC 2.1.2.1). Catalysed by glycine hydroxymethyltransferase: J7655_03725, J7655_06370, J7655_19545.
2) 5,10-Methylenetetrahydrofolate <=> 5,10-Methenyltetrahydrofolate. 5,10-Methylenetetrahydrofolate + NADP+ <=> 5,10-Methenyltetrahydrofolate + NADPH (R01220, EC 1.5.1.5). Catalysed by methylenetetrahydrofolate dehydrogenase (NADP+) / methenyltetrahydrofolate cyclohydrolase: folD (J7655_11925).
3) 5,10-Methenyltetrahydrofolate <=> 10-Formyltetrahydrofolate. 5,10-Methenyltetrahydrofolate + H2O <=> 10-Formyltetrahydrofolate + H+ (R01655, EC 3.5.4.9). Catalysed by methylenetetrahydrofolate dehydrogenase (NADP+) / methenyltetrahydrofolate cyclohydrolase: folD.
4) 10-Formyltetrahydrofolate => Tetrahydrofolate. Reaction R00943. No gene is listed for this step.

[Further reactions]
1,4-Dihydroxy-2-naphthoyl-CoA => 1,4-Dihydroxy-2-naphthoate. 1,4-Dihydroxy-2-naphthoyl-CoA + H2O <=> 1,4-Dihydroxy-2-naphthoate + CoA (R07262, EC 3.1.2.28). Catalysed by 1,4-dihydroxy-2-naphthoyl-CoA hydrolase: J7655_11495.
Demethylmenaquinol => Menaquinol. Demethylmenaquinol + S-Adenosyl-L-methionine <=> Menaquinol + S-Adenosyl-L-homocysteine (R09736, EC 2.1.1.163). Catalysed by demethylmenaquinone methyltransferase / 2-methoxy-6-polyprenyl-1,4-benzoquinol methylase: ubiE.
Coproporphyrin III => Fe-coproporphyrin III. Fe-coproporphyrin III + 2 H+ <=> Coproporphyrin III + Fe2+ (R11329, EC 4.99.1.9). Catalysed by protoporphyrin/coproporphyrin ferrochelatase: hemH.
D-Glucose 1-phosphate => UDP-glucose. UTP + D-Glucose 1-phosphate <=> Diphosphate + UDP-glucose (R00289, EC 2.7.7.9). Catalysed by UTP--glucose-1-phosphate uridylyltransferase: galU (J7655_10845).
UDP-glucose => UDP-glucuronate. UDP-glucose + H2O + 2 NAD+ <=> UDP-glucuronate + 2 NADH + 2 H+ (R00286, EC 1.1.1.22). Catalysed by UDPglucose 6-dehydrogenase: J7655_08245, J7655_10850.
3-Aminopropanal => beta-Alanine. 3-Aminopropanal + NAD+ + H2O <=> beta-Alanine + NADH + H+ (R00904, EC 1.2.1.3). Catalysed by aldehyde dehydrogenase (NAD+): J7655_09480.
8-Amino-7-(carboxyamino)nonanoate => Dethiobiotin. 8-Amino-7-(carboxyamino)nonanoate + ATP <=> Dethiobiotin + ADP + Orthophosphate (R12934, EC 6.3.3.3). Catalysed by dethiobiotin synthetase: bioD.
Chorismate => 4-Amino-4-deoxychorismate. Chorismate + L-Glutamine <=> 4-Amino-4-deoxychorismate + L-Glutamate (R01716, EC 2.6.1.85). Catalysed by para-aminobenzoate synthetase component I: pabB (J7655_10385).
4-Amino-4-deoxychorismate => 4-Aminobenzoate. 4-Amino-4-deoxychorismate <=> 4-Aminobenzoate + Pyruvate (R05553, EC 4.1.3.38). Catalysed by 4-amino-4-deoxychorismate lyase: pabC (J7655_13765).
Phylloquinone => Phylloquinol. Phylloquinone + NADH + H+ <=> Phylloquinol + NAD+ (R03816, EC 1.6.5.2). Catalysed by NAD(P)H dehydrogenase (quinone): J7655_13470; NAD(P)H dehydrogenase (quinone): wrbA (J7655_07585); NAD(P)H dehydrogenase (quinone): J7655_15085.
Heme => Heme O. Heme + H2O + trans,trans-Farnesyl diphosphate <=> Heme O + Diphosphate (R07411, EC 2.5.1.141). Catalysed by heme o synthase: J7655_00865, cyoE (J7655_14185).
Heme O => Heme A. Heme O + H2O + 2 Acceptor <=> Heme A + 2 Reduced acceptor (R07412, EC 1.17.99.9). Catalysed by heme a synthase: J7655_00870.
GTP => 7,8-Dihydroneopterin 3'-triphosphate. GTP + H2O <=> 7,8-Dihydroneopterin 3'-triphosphate + Formate (R00424, EC 3.5.4.16). Catalysed by GTP cyclohydrolase IA: folE (J7655_09095), folE (J7655_15015); GTP cyclohydrolase IB: J7655_01065.
7,8-Dihydroneopterin 3'-triphosphate => 6-Pyruvoyltetrahydropterin. 7,8-Dihydroneopterin 3'-triphosphate <=> 6-Pyruvoyltetrahydropterin + Triphosphate (R04286, EC 4.2.3.12). Catalysed by 6-pyruvoyltetrahydropterin/6-carboxytetrahydropterin synthase: queD (J7655_10085).
4-Methyl-5-(2-phosphooxyethyl)thiazole + 4-Amino-5-hydroxymethyl-2-methylpyrimidine diphosphate => Thiamin monophosphate. 4-Amino-5-hydroxymethyl-2-methylpyrimidine diphosphate + 4-Methyl-5-(2-phosphooxyethyl)thiazole <=> Diphosphate + Thiamin monophosphate (R03223, EC 2.5.1.3). Catalysed by thiamine-phosphate pyrophosphorylase: J7655_17165.
Menaquinone => Menaquinol. Menaquinone + H+ + NADH <=> Menaquinol + NAD+ (R02964, EC 1.6.5.2). Catalysed by NAD(P)H dehydrogenase (quinone): J7655_13470; NAD(P)H dehydrogenase (quinone): wrbA; NAD(P)H dehydrogenase (quinone): J7655_15085.
NAD+ => NADP+. ATP + NAD+ <=> ADP + NADP+ (R00104, EC 2.7.1.23). Catalysed by NAD+ kinase: J7655_07825.
Dihydrofolate <=> Folate. Dihydrofolate + NAD+ <=> Folate + NADH + H+ (R02235, EC 1.5.1.3). Catalysed by dihydrofolate reductase: J7655_19915.
Folate => Tetrahydrofolate. Tetrahydrofolate + 2 NAD+ <=> Folate + 2 NADH + 2 H+ (R00937, EC 1.5.1.3). Catalysed by dihydrofolate reductase: J7655_19915.
Tetrahydrofolate <=> THF-L-glutamate. ATP + Tetrahydrofolate + L-Glutamate <=> ADP + Orthophosphate + THF-L-glutamate (R00942, EC 6.3.2.17). Catalysed by dihydrofolate synthase / folylpolyglutamate synthase: folC.
Folate => Tetrahydrofolate. Tetrahydrofolate + 2 NADP+ <=> Folate + 2 NADPH + 2 H+ (R00940, EC 1.5.1.3). Catalysed by dihydrofolate reductase: J7655_19915.
Dihydrofolate <=> Folate. Dihydrofolate + NADP+ <=> Folate + NADPH + H+ (R02236, EC 1.5.1.3). Catalysed by dihydrofolate reductase: J7655_19915.
4-Amino-5-hydroxymethyl-2-methylpyrimidine => 4-Amino-2-methyl-5-(phosphooxymethyl)pyrimidine. ATP + 4-Amino-5-hydroxymethyl-2-methylpyrimidine <=> ADP + 4-Amino-2-methyl-5-(phosphooxymethyl)pyrimidine (R03471, EC 2.7.1.49). Catalysed by hydroxymethylpyrimidine/phosphomethylpyrimidine kinase: J7655_17160.
Enzyme N6-(dihydrolipoyl)lysine <=> Enzyme N6-(lipoyl)lysine. Enzyme N6-(dihydrolipoyl)lysine + NAD+ <=> Enzyme N6-(lipoyl)lysine + NADH + H+ (R07618, EC 1.8.1.4). Catalysed by dihydrolipoyl dehydrogenase: lpdA (J7655_11630).
Pyridoxal <=> Pyridoxal phosphate. ATP + Pyridoxal <=> ADP + Pyridoxal phosphate (R00174, EC 2.7.1.35). Catalysed by pyridoxine kinase: pdxY (J7655_10150).
L-Methionine => S-Adenosyl-L-methionine. Orthophosphate + Diphosphate + S-Adenosyl-L-methionine <=> ATP + L-Methionine + H2O (R00177, EC 2.5.1.6). Catalysed by S-adenosylmethionine synthetase: metK (J7655_02375).
Nicotinamide => Nicotinate. Nicotinamide + H2O <=> Nicotinate + Ammonia (R01268, EC 3.5.1.19). Catalysed by nicotinamidase/pyrazinamidase: J7655_14630.
Nicotinate => Nicotinate D-ribonucleotide. Nicotinate D-ribonucleotide + Diphosphate + ADP + Orthophosphate <=> Nicotinate + 5-Phospho-alpha-D-ribose 1-diphosphate + ATP + H2O + H+ (R01724, EC 6.3.4.21). Catalysed by nicotinate phosphoribosyltransferase: pncB (J7655_14635).
Cob(I)alamin => Cobamide coenzyme. ATP + Cob(I)alamin <=> Triphosphate + Cobamide coenzyme (R01492, EC 2.5.1.17). Catalysed by cob(I)alamin adenosyltransferase: J7655_04435; cob(I)alamin adenosyltransferase: cobO.
Pyridoxine <=> Pyridoxine phosphate. ATP + Pyridoxine <=> ADP + Pyridoxine phosphate (R01909, EC 2.7.1.35). Catalysed by pyridoxine kinase: pdxY.
3-(4-Hydroxyphenyl)pyruvate => Homogentisate. 3-(4-Hydroxyphenyl)pyruvate + Oxygen <=> Homogentisate + CO2 (R02521, EC 1.13.11.27). Catalysed by 4-hydroxyphenylpyruvate dioxygenase: hppD (J7655_13415).
L-Cysteine => [Enzyme]-S-sulfanylcysteine. [Enzyme]-cysteine + L-Cysteine <=> [Enzyme]-S-sulfanylcysteine + L-Alanine (R07460, EC 2.8.1.7). Catalysed by cysteine desulfurase: J7655_15775.
Reduced FMN => Dimethylbenzimidazole. Reduced FMN + Oxygen <=> Dimethylbenzimidazole + D-Erythrose 4-phosphate + H2O (R09083, EC 1.13.11.79). Catalysed by 5,6-dimethylbenzimidazole synthase: bluB (J7655_12945).
7,8-Dihydrobiopterin => Tetrahydrobiopterin. Tetrahydrobiopterin + NADP+ <=> 7,8-Dihydrobiopterin + NADPH + H+ (R11765, EC 1.5.1.3). Catalysed by dihydrofolate reductase: J7655_19915.
THF-polyglutamate <=> THF-polyglutamate. ATP + THF-polyglutamate(n) + L-Glutamate <=> ADP + Orthophosphate + THF-polyglutamate(n+1) (R04241, EC 6.3.2.17). Catalysed by dihydrofolate synthase / folylpolyglutamate synthase: folC.

[Modules complete in this genome]
Riboflavin biosynthesis, plants and bacteria, GTP => riboflavin/FMN/FAD (M00125)
Adenine ribonucleotide biosynthesis, IMP => ADP,ATP (M00049)
Pyrimidine ribonucleotide biosynthesis, UMP => UDP/UTP,CDP/CTP (M00052)
NAD biosynthesis, aspartate => quinolinate => NAD (M00115)
Ubiquinone biosynthesis, prokaryotes, chorismate (+ polyprenyl-PP) => ubiquinol (M00117)
Glutathione biosynthesis, glutamate => glutathione (M00118)
Coenzyme A biosynthesis, pantothenate => CoA (M00120)
Heme biosynthesis, plants and bacteria, glutamate => heme (M00121)
Cobalamin biosynthesis, cobyrinate a,c-diamide => cobalamin (M00122)
Biotin biosynthesis, pimeloyl-ACP/CoA => biotin (M00123)
Pyridoxal phosphate biosynthesis, erythrose-4P => pyridoxal-P (M00124)
Pimeloyl-ACP biosynthesis, BioC-BioH pathway, malonyl-ACP => pimeloyl-ACP (M00572)
Siroheme biosynthesis, glutamyl-tRNA => siroheme (M00846)
Lipoic acid biosynthesis, plants and bacteria, octanoyl-ACP => dihydrolipoyl-E2/H (M00881)
Molybdenum cofactor biosynthesis, GTP => molybdenum cofactor (M00880)
